Lipopolysaccharide biosynthesis in Acinetobacter baumannii NIPH 410
Subsystem of AGORA2 Acinetobacter baumannii NIPH 410, a genome-scale metabolic model of Acinetobacter baumannii NIPH 410, version 2.01. It holds 30 reactions and 11 genes.

- D-Arabinose 5-phosphate + Water + Phosphoenolpyruvate <-> 3-Deoxy-D-manno-octulosonate 8-phosphate + hydrogenphosphate in the cytosol. 3-deoxy-D-manno-octulosonic-acid 8-phosphate synthease, reversible (EC 2.5.1.55), encoded by F910_RS14340.
- Water + 3-Deoxy-D-manno-octulosonate 8-phosphate -> 3-Deoxy-D-manno-2-octulosonate + hydrogenphosphate in the cytosol. 3-deoxy-manno-octulosonate-8-phosphatase (EC 3.1.3.45), encoded by F910_RS17885.
- CTP + 3-Deoxy-D-manno-2-octulosonate -> CMP-3-deoxy-D-manno-octulosonate + Diphosphate in the cytosol. 3-deoxy-manno-octulosonate cytidylyltransferase (EC 2.7.7.38), encoded by F910_RS16170.
- CMP-3-deoxy-D-manno-octulosonate + KDO-lipid IV(A) <-> CMP + proton + KDO(2)-lipid IV(A) in the cytosol. 3-deoxy-D-manno-octulosonic acid transferase (EC 2.4.99.13), no gene assigned.
- Dodecanoyl-ACP (n-C12:0ACP) + KDO(2)-lipid IV(A) -> acyl carrier protein + KDO(2)-lipid IV(A) with laurate in the cytosol. Endotoxin Synthesis (lauroyl transferase) (EC 2.3.1.-), encoded by F910_RS10130 or F910_RS22000 or F910_RS17800.
- KDO(2)-lipid IV(A) with laurate + Myristoyl-ACP (n-C14:0ACP) -> acyl carrier protein + KDO(2)-lipid (A) in the cytosol. Endotoxin Synthesis (myristoyl transferase) (EC 2.3.1.-), no gene assigned.
- ADP-L-glycero-D-manno-heptose + KDO(2)-lipid (A) -> ADP + proton + heptosyl-kdo2-lipidA in the cytosol. heptosyltransferase I (LPS core synthesis) (EC 2.4.1.-), no gene assigned.
- ADP-L-glycero-D-manno-heptose + heptosyl-kdo2-lipidA -> ADP + proton + heptosyl-heptosyl-kdo2-lipidA in the cytosol. heptosyltransferase II (LPS core synthesis) (EC 2.4.1.-), no gene assigned.
- ATP + heptosyl-heptosyl-kdo2-lipidA -> ADP + proton + phospho-heptosyl-heptosyl-kdo2-lipidA in the cytosol. LPS heptose kinase I (LPS core synthesis) (EC 2.7.1.166), no gene assigned.
- ADP-L-glycero-D-manno-heptose + phospho-heptosyl-heptosyl-kdo2-lipidA -> ADP + proton + heptosyl-phospho-heptosyl-heptosyl-kdo2-lipidA in the cytosol. heptosyltransferase III (LPS core synthesis) (EC 2.4.1.-), no gene assigned.
- ATP + heptosyl-phospho-heptosyl-heptosyl-kdo2-lipidA -> ADP + proton + phospho-heptosyl-phospho-heptosyl-heptosyl-kdo2-lipidA in the cytosol. LPS heptose kinase II (LPS core synthesis) (EC 2.7.1.167), no gene assigned.
- CMP-3-deoxy-D-manno-octulosonate + phospho-heptosyl-phospho-heptosyl-heptosyl-kdo2-lipidA -> CMP + proton + kdo-phospho-heptosyl-phospho-heptosyl-heptosyl-kdo2-lipidA in the cytosol. 3-deoxy-D-manno-octulosonic acid transferase III (LPS core biosynthesis) (EC 2.4.99.12), no gene assigned.
- dTDP-L-rhamnose + kdo-phospho-heptosyl-phospho-heptosyl-heptosyl-kdo2-lipidA -> dTDP + proton + inner core oligosaccharide lipid A (E coli) in the cytosol. rhamnosyltransferase I (LPS core biosynthesis) (EC 2.4.1.-), no gene assigned.
- inner core oligosaccharide lipid A (E coli) + UDPglucose -> glucosyl-inner core oligosaccharide lipid A + proton + UDP in the cytosol. glucosyltransferase I (LPS core synthesis) (EC 2.4.1.-), no gene assigned.
- glucosyl-inner core oligosaccharide lipid A + UDPglucose -> galactosyl-glucosyl-inner core oligosaccharide lipid A + proton + UDP in the cytosol. galactosyltransferase I (LPS core synthesis) (EC 2.4.1.-), no gene assigned.
- galactosyl-glucosyl-inner core oligosaccharide lipid A + UDPglucose -> glucosyl-galactosyl-glucosyl-inner core oligosaccharide lipid A + proton + UDP in the cytosol. glucosyltransferase II (LPS core synthesis) (EC 2.4.1.-), no gene assigned.
- glucosyl-galactosyl-glucosyl-inner core oligosaccharide lipid A + UDPglucose -> glucosyl-glucosyl-galactosyl-glucosyl-inner core oligosaccharide lipid A + proton + UDP in the cytosol. glucosyltransferase III (LPS core synthesis) (EC 2.4.1.-), no gene assigned.
- ADP-L-glycero-D-manno-heptose + glucosyl-glucosyl-galactosyl-glucosyl-inner core oligosaccharide lipid A -> ADP + core oligosaccharide lipid A + proton in the cytosol. heptosyltransferase IV (LPS core synthesis) (EC 2.4.1.56), no gene assigned.
- CMP-3-deoxy-D-manno-octulosonate + 2,3,23-Tetrakis(beta-hydroxymyristoyl)-D-glucosaminyl-1,6-beta-D-glucosamine 1,4-bisphosphate -> CMP + proton + KDO-lipid IV(A) in the cytosol. 3-deoxy-D-manno-octulosonic acid transferase (EC 2.4.99.12), no gene assigned.
- Sedoheptulose 7-phosphate <-> D-Glycero-D-manno-heptose 7-phosphate in the cytosol. sedoheptulose 7-phosphate isomerase (reversible) (EC 5.3.1.-), no gene assigned.
- ATP + D-Glycero-D-manno-heptose 7-phosphate -> ADP + D-Glycero-D-manno-heptose 1,7-bisphosphate + proton in the cytosol. D-glycero-D-manno-heptose 7-phosphate kinase (EC 2.7.1.167, 2.7.7.70), no gene assigned.
- D-Glycero-D-manno-heptose 1,7-bisphosphate + Water -> D-Glycero-D-manno-heptose 1-phosphate + hydrogenphosphate in the cytosol. D-glycero-D-manno-heptose 1,7-bisphosphate phosphatase (EC 3.1.3.82, 3.1.3.83), no gene assigned.
- ATP + D-Glycero-D-manno-heptose 1-phosphate + proton -> ADP-D-glycero-D-manno-heptose + Diphosphate in the cytosol. D-glycero-D-manno-hepose 1-phosphate adenyltransferase (EC 2.7.1.167, 2.7.7.70), no gene assigned.
- ADP-D-glycero-D-manno-heptose -> ADP-L-glycero-D-manno-heptose in the cytosol. ADP-D-glycero-D-manno-heptose epimerase (EC 5.1.3.20), no gene assigned.
- dTDP-4-dehydro-6-deoxy-L-mannose(2-) + proton + Nicotinamide adenine dinucleotide phosphate - reduced <-> dTDP-L-rhamnose + Nicotinamide adenine dinucleotide phosphate in the cytosol. dTDP-4-dehydrorhamnose reductase, reversible (EC 1.1.1.133), no gene assigned.
- Water + UDP-3-O-(3-hydroxytetradecanoyl)-N-acetylglucosamine -> Acetate + UDP-3-O-(3-hydroxytetradecanoyl)-D-glucosamine in the cytosol. UDP-3-O-acetylglucosamine deacetylase (EC 3.5.1.108), encoded by F910_RS06330.
- (R)-3-Hydroxytetradecanoyl-[acyl-carrier protein] + UDP-3-O-(3-hydroxytetradecanoyl)-D-glucosamine -> acyl carrier protein + proton + UDP-2,3-bis(3-hydroxytetradecanoyl)glucosamine in the cytosol. UDP-3-O-(3-hydroxymyristoyl)glucosamine acyltransferase (EC 2.3.1.191), encoded by F910_RS13955.
- 2,3-Bis(3-hydroxytetradecanoyl)-beta-D-glucosaminyl 1-phosphate + UDP-2,3-bis(3-hydroxytetradecanoyl)glucosamine -> proton + Lipid A Disaccharide + UDP in the cytosol. Lipid A disaccaride synthase (EC 2.4.1.182), encoded by F910_RS15550.
- ATP + Lipid A Disaccharide -> ADP + proton + 2,3,23-Tetrakis(beta-hydroxymyristoyl)-D-glucosaminyl-1,6-beta-D-glucosamine 1,4-bisphosphate in the cytosol. Tetraacyldisaccharide 4kinase (EC 2.7.1.130), encoded by F910_RS16175.
- Water + UDP-2,3-bis(3-hydroxytetradecanoyl)glucosamine -> 2 proton + 2,3-Bis(3-hydroxytetradecanoyl)-beta-D-glucosaminyl 1-phosphate + UMP in the cytosol. UDP-sugar hydrolase (EC 3.6.1.45), encoded by F910_RS13325.

Genes: F910_RS10130, F910_RS22000, F910_RS17800, F910_RS16170, F910_RS17885, F910_RS14340, F910_RS15550, F910_RS16175, F910_RS13955, F910_RS06330, F910_RS13325